One subsystem of AGORA2 Streptococcus agalactiae GB00548, a genome-scale metabolic model of Streptococcus agalactiae GB00548, version 2.01: 22 reactions and 21 genes.

reaction | equation | compartment | EC | gene rule | PMID
Carbamoyl-Phosphate Synthase (Glutamine-Hydrolysing) | 2 ATP + L-glutamine + H2O + Bicarbonate -> 2 ADP + Carbamoyl phosphate + L-glutamate + 2 H+ + phosphate | cytosol | 6.3.5.5 | 1154918.3.1833_1.peg or 1154918.3.1834_4.peg or 1154918.3.920_1.peg or 1154918.3.921_4.peg | -
aspartate carbamoyltransferase | L-aspartate + Carbamoyl phosphate -> N-Carbamoyl-L-aspartate + H+ + phosphate | cytosol | 2.1.3.2 | 1154918.3.1835_5.peg | -
Dihydroorotase | (S)-dihydroorotate + H2O <-> N-Carbamoyl-L-aspartate + H+ | cytosol | 3.5.2.3 | 1154918.3.1218_6.peg or 1154918.3.1814_6.peg or 1154918.3.1836_6.peg | -
CTP Synthase (Glutamine) | ATP + L-glutamine + H2O + UTP -> ADP + CTP + L-glutamate + 2 H+ + phosphate | cytosol | 6.3.4.2 | 1154918.3.844_19.peg | -
Fumarate dependent DHORD | (S)-dihydroorotate + Fumarate -> Orotate + Succinate | cytosol | 1.3.98.1 | 1154918.3.367_9.peg | -
Orotidine-5-phosphate pyrophosphate phosphoribosyltransferase | Orotate + 5-Phospho-alpha-D-ribose 1-diphosphate -> Orotidine 5-phosphate + Diphosphate | cytosol | 2.4.2.10 | 1154918.3.1837_13.peg | -
Orotidine-5-Phosphate Decarboxylase | H+ + Orotidine 5-phosphate -> CO2 + UMP | cytosol | 4.1.1.23 | 1154918.3.1838_14.peg | -
Uridine Kinase (ATP:Uridine) | ATP + Uridine -> ADP + H+ + UMP | cytosol | 2.7.1.213, 2.7.1.48 | SAG0327_RS112295 or WP_001227821.1 | -
cytidine kinase (dCTP:Cytidine) | Cytidine + dCTP -> CMP + dCDP + H+ | cytosol | 2.7.1.48 | SAG0327_RS112295 | -
cytidine kinase (dUTP:Cytidine) | Cytidine + dUTP -> CMP + dUDP + H+ | cytosol | 2.7.1.48 | SAG0327_RS112295 | -
cytidine kinase (dATP:Cytidine) | Cytidine + dATP -> CMP + dADP + H+ | cytosol | 2.7.1.48 | SAG0327_RS112295 | -
cytidine kinase (dGTP:Cytidine) | Cytidine + dGTP -> CMP + dGDP + H+ | cytosol | 2.7.1.48 | SAG0327_RS112295 | -
cytidine kinase (dTTP:Cytidine) | Cytidine + dTTP -> CMP + dTDP + H+ | cytosol | 2.7.1.48 | SAG0327_RS112295 | -
uridine kinase (GTP:Uridine) | GTP + Uridine -> GDP + H+ + UMP | cytosol | 2.7.1.48 | SAG0327_RS112295 or WP_001227821.1 | -
uridine kinase (ITP:Uridine) | ITP(3-) + Uridine -> H+ + IDP(3-) + UMP | cytosol | 2.7.1.48 | SAG0327_RS112295 or WP_001227821.1 | -
uridine kinase (UTP:Uridine) | Uridine + UTP -> H+ + UDP + UMP | cytosol | 2.7.1.48 | SAG0327_RS112295 | -
uridine kinase (dCTP:Uridine) | dCTP + Uridine -> dCDP + H+ + UMP | cytosol | 2.7.1.48 | SAG0327_RS112295 | -
uridine kinase (dUTP:Uridine) | dUTP + Uridine -> dUDP + H+ + UMP | cytosol | 2.7.1.48 | SAG0327_RS112295 | -
uridine kinase (dATP:Uridine) | dATP + Uridine -> dADP + H+ + UMP | cytosol | 2.7.1.48 | SAG0327_RS112295 | -
uridine kinase (dGTP:Uridine) | dGTP + Uridine -> dGDP + H+ + UMP | cytosol | 2.7.1.48 | SAG0327_RS112295 | -
uridine kinase (dTTP:Uridine) | dTTP + Uridine -> dTDP + H+ + UMP | cytosol | 2.7.1.48 | SAG0327_RS112295 | -
yUMP synthetase | alpha-D-Ribose 5-phosphate + uracil <-> H2O + Pseudouridine 5-phosphate | cytosol | 4.2.1.70 | (SAG0327_RS111620 and SAG0327_RS116200) or ((SAG0327_RS0110445 or SAG0327_RS112410) and (SAG0327_RS114745 or WP_001222206.1) and unknown genes and SAG0327_RS115765) | -

Subsystem: Pyrimidine synthesis